Organism: Mus musculus
Category: Metabolic
Propagated by homology from PW039884

## Summary
A triglyceride (TG, triacylglycerol, TAG, or triacylglyceride) is an ester derived from glycerol and three fatty acids. Triglycerides are the main constituents of body fat in humans and other animals, as well as vegetable fat. They are also present in the blood to enable the bidirectional transference of adipose fat and blood glucose from the liver, and are a major component of human skin oils. (Wikipedia) De novo biosynthesis of triglycerides is also known as the phosphatidic acid pathway, and it is mainly associated with the liver and adipose tissue. All membrane-localized enzymes are coloured dark green in the image. First, dihydroxyacetone phosphate (or glycerone phosphate) from glycolysis is used by the cytosolic enzyme glycerol-3-phosphate dehydrogenase [NAD(+)] to synthesize sn-glycerol 3-phosphate. Second, the mitochondrial outer membrane enzyme glycerol-3-phosphate acyltransferase esterifies an acyl-group to the sn-1 position of sn-glycerol 3-phosphate to form 1-acyl-sn-glycerol 3-phosphate (lysophosphatidic acid or LPA). The next three steps are localized to the endoplasmic reticulum membrane. The enzyme 1-acyl-sn-glycerol-3-phosphate acyltransferase converts LPA into phosphatidic acid (1,2-diacyl-sn-glycerol 3-phosphate) by esterifying an acyl-group to the sn-2 position of the glycerol backbone. Next, magnesium-dependent phosphatidate phosphatase catalyzes the conversion of phosphatidic acid into diacylglycerol. Last, the enzyme diacylglycerol O-acyltransferase synthesizes triacylglycerol from diacylglycerol and a fatty acyl-CoA.

## Proteins
Glycerol-3-phosphate dehydrogenase [NAD(+)], cytoplasmic (Gpd1, P13707)

## Metabolites
Anteisopentacosanoyl-CoA; Anteisotridecanoyl-CoA; Coenzyme A; DG(a-25:0/19:0/0:0); Dihydroxyacetone phosphate; Glycerol 3-phosphate; Hydrogen Ion; LysoPA(a-25:0/0:0); NAD; NADH; Nonadecanoyl-CoA; PA(a-25:0/19:0); Phosphate; TG(a-25:0/19:0/a-13:0); Water

## Reactions among these elements
1. Dihydroxyacetone phosphate + NADH => Glycerol 3-phosphate + NAD; catalyst: Glycerol-3-phosphate dehydrogenase [NAD(+)], cytoplasmic (Gpd1)
2. Anteisopentacosanoyl-CoA + Glycerol 3-phosphate => Coenzyme A + LysoPA(a-25:0/0:0); catalyst: Glycerol-3-phosphate acyltransferase (Gpam)
3. LysoPA(a-25:0/0:0) + Nonadecanoyl-CoA => Coenzyme A + PA(a-25:0/19:0); catalyst: 1-Acyl-sn-glycerol-3-phosphate acyltransferase
4. PA(a-25:0/19:0) + Water => DG(a-25:0/19:0/0:0) + Phosphate; catalyst: Phosphatidate phosphatase
5. DG(a-25:0/19:0/0:0) + Anteisotridecanoyl-CoA => TG(a-25:0/19:0/a-13:0) + Coenzyme A; catalyst: Diacylglycerol O-acyltransferase

Pathway: De Novo Triacylglycerol Biosynthesis TG(a-25:0/19:0/a-13:0) (PW148504)